Lipid Metabolism in an organism or community that the file does not name
Subsystem of SRR9275015.asm1 (Gibbons-Lab/2021_microbiome_course_data), a genome-scale metabolic model of an organism or community that the file does not name. It holds 7 reactions and 3 genes.
The model file names no subsystems; reactions are grouped by the subsystem or pathway that their identifiers have in BiGG, VMH, KEGG or MetaCyc, so a group may be only a fragment of its pathway.

1. Transport by Glut-5 Transporter into Extracellular Space
   D-Glucarate [extracellular space] ⇌ D-Glucarate [cytosol]

2. Glycerate kinase
   ATP + (R)-Glycerate → 3-Phospho-D-glycerate + ADP + H+  (cytosol)
   Genes: k141_74_90

3. Glycerophosphodiester phosphodiesterase (Glycerophosphocholine)
   Sn-Glycero-3-phosphocholine + H2O → Choline + Glycerol 3-phosphate + H+  (extracellular space)
   Genes: k141_26_37

4. Glycerophosphodiester phosphodiesterase (Glycerophosphoethanolamine)
   Glycerophosphoglycerol + H2O → Glycerol 3-phosphate + Glycerol + H+  (extracellular space)
   Genes: k141_26_37

5. Glycerophosphodiester phosphodiesterase (Glycerophosphoserine)
   Glycerophosphoserine + H2O → Glycerol 3-phosphate + H+ + L-Serine  (extracellular space)
   Genes: k141_26_37

6. Glycerophosphodiester phosphodiesterase (Glycerophosphoglycerol)
   Glycerophosphoglycerol [extracellular space] + H2O [cytosol] → Glycerol 3-phosphate [cytosol] + Glycerol [cytosol] + H+ [cytosol]
   Genes: k141_26_37

7. NAD diphosphatase, peroxisomal
   H2O + Nicotinamide adenine dinucleotide ⇌ AMP + NMN + 2 H+  (cytosol)
   Genes: k141_62_77

Genes: k141_74_90, k141_26_37, k141_62_77